De Novo Triacylglycerol Biosynthesis TG(a-25:0/21:0/a-15:0) (SMP0039039, PW039943)

Organism: Homo sapiens
Category: Metabolic

Description:
A triglyceride (TG, triacylglycerol, TAG, or triacylglyceride) is an ester derived from glycerol and three fatty acids. Triglycerides are the main constituents of body fat in humans and other animals, as well as vegetable fat. They are also present in the blood to enable the bidirectional transference of adipose fat and blood glucose from the liver, and are a major component of human skin oils. (Wikipedia) De novo biosynthesis of triglycerides is also known as the phosphatidic acid pathway, and it is mainly associated with the liver and adipose tissue. All membrane-localized enzymes are coloured dark green in the image. First, dihydroxyacetone phosphate (or glycerone phosphate) from glycolysis is used by the cytosolic enzyme glycerol-3-phosphate dehydrogenase [NAD(+)] to synthesize sn-glycerol 3-phosphate. Second, the mitochondrial outer membrane enzyme glycerol-3-phosphate acyltransferase esterifies an acyl-group to the sn-1 position of sn-glycerol 3-phosphate to form 1-acyl-sn-glycerol 3-phosphate (lysophosphatidic acid or LPA). The next three steps are localized to the endoplasmic reticulum membrane. The enzyme 1-acyl-sn-glycerol-3-phosphate acyltransferase converts LPA into phosphatidic acid (1,2-diacyl-sn-glycerol 3-phosphate) by esterifying an acyl-group to the sn-2 position of the glycerol backbone. Next, magnesium-dependent phosphatidate phosphatase catalyzes the conversion of phosphatidic acid into diacylglycerol. Last, the enzyme diacylglycerol O-acyltransferase synthesizes triacylglycerol from diacylglycerol and a fatty acyl-CoA.

Steps:
1. NADH + Dihydroxyacetone phosphate + Hydrogen Ion => NAD + Glycerol 3-phosphate; enzyme: Glycerol-3-phosphate dehydrogenase [NAD(+)], cytoplasmic (GPD1)
2. Anteisopentacosanoyl-CoA + Glycerol 3-phosphate => Coenzyme A + LPA(a-25:0/0:0); enzyme: Glycerol-3-phosphate acyltransferase 1, mitochondrial (GPAM)
3. LPA(a-25:0/0:0) + Heneicosanoyl-CoA => Coenzyme A + PA(a-25:0/21:0); enzyme: 1-acyl-sn-glycerol-3-phosphate acyltransferase alpha (AGPAT1)
4. Water + PA(a-25:0/21:0) => DG(a-25:0/21:0/0:0) + Phosphate; enzyme: Phosphatidate phosphatase LPIN1 (LPIN1)
5. Anteisopentadecanoyl-CoA + DG(a-25:0/21:0/0:0) => Coenzyme A + TG(a-25:0/21:0/a-15:0); enzyme: Diacylglycerol O-acyltransferase 1 (DGAT1)

Linked pathways:
Glycolysis via Dihydroxyacetone phosphate

Proteins:
Glycerol-3-phosphate acyltransferase 1, mitochondrial (GPAM, Q9HCL2); Glycerol-3-phosphate dehydrogenase [NAD(+)], cytoplasmic (GPD1, P21695); 1-acyl-sn-glycerol-3-phosphate acyltransferase alpha (AGPAT1, Q99943); Diacylglycerol O-acyltransferase 1 (DGAT1, O75907); Phosphatidate phosphatase LPIN1 (LPIN1, Q14693)

Metabolites:
Anteisopentacosanoyl-CoA; Anteisopentadecanoyl-CoA; Coenzyme A; DG(a-25:0/21:0/0:0); Dihydroxyacetone phosphate; Glycerol 3-phosphate; Heneicosanoyl-CoA; Hydrogen Ion; LPA(a-25:0/0:0); NAD; NADH; PA(a-25:0/21:0); Phosphate; TG(a-25:0/21:0/a-15:0); Water

References:
PMID 18238778, PMID 21873652, PMID 16214399, PMID 8944226, PMID 24549054, PMID 7772607, PMID 14702039, PMID 17974005